Pathway: Porphyrin metabolism - Chlamydia trachomatis L1/115
KEGG pathway ctlj00860
Organism: Chlamydia trachomatis L1/115 (Prokaryotes > Bacteria > Chlamydiota > Chlamydia)
Derived from the reference map by orthology, which does not show that the pathway is active here.
Class: Metabolism > Metabolism of cofactors and vitamins

## Heme biosynthesis, plants and bacteria, glutamate => heme (module M00121, complete in this genome)
1. L-Glutamate => L-Glutamyl-tRNA(Glu). tRNA(Glu) + L-Glutamate + ATP <=> L-Glutamyl-tRNA(Glu) + Diphosphate + AMP (R05578, EC 6.1.1.17). Catalysed by glutamyl-tRNA synthetase: L1115_00465.
2. L-Glutamyl-tRNA(Glu) => (S)-4-Amino-5-oxopentanoate. L-Glutamyl-tRNA(Glu) + NADPH + H+ <=> (S)-4-Amino-5-oxopentanoate + tRNA(Glu) + NADP+ (R04109, EC 1.2.1.70). Catalysed by glutamyl-tRNA reductase: L1115_00697.
3. (S)-4-Amino-5-oxopentanoate => 5-Aminolevulinate. 5-Aminolevulinate <=> (S)-4-Amino-5-oxopentanoate (R02272, EC 5.4.3.8). Catalysed by glutamate-1-semialdehyde 2,1-aminomutase: L1115_00213.
4. 5-Aminolevulinate => Porphobilinogen. 2 5-Aminolevulinate <=> Porphobilinogen + 2 H2O (R00036, EC 4.2.1.24). Catalysed by porphobilinogen synthase: L1115_00665.
5. Porphobilinogen => Hydroxymethylbilane. 4 Porphobilinogen + H2O <=> Hydroxymethylbilane + 4 Ammonia (R00084, EC 2.5.1.61). Catalysed by hydroxymethylbilane synthase: L1115_00305.
6. Hydroxymethylbilane => Uroporphyrinogen III. Hydroxymethylbilane <=> Uroporphyrinogen III + H2O (R03165, EC 4.2.1.75). Catalysed by uroporphyrinogen-III synthase: L1115_00452.
7. Uroporphyrinogen III => Coproporphyrinogen III. Uroporphyrinogen III <=> Coproporphyrinogen III + 4 CO2 (R03197, EC 4.1.1.37). Catalysed by uroporphyrinogen decarboxylase: L1115_00792.
8. Coproporphyrinogen III => Protoporphyrinogen IX. Coproporphyrinogen III + 2 S-Adenosyl-L-methionine <=> Protoporphyrinogen IX + 2 CO2 + 2 L-Methionine + 2 5'-Deoxyadenosine (R06895, EC 1.3.98.3). Catalysed by oxygen-independent coproporphyrinogen III oxidase: L1115_00791.
9. Protoporphyrinogen IX => Protoporphyrin. Protoporphyrinogen IX + 3 Oxygen <=> Protoporphyrin + 3 Hydrogen peroxide (R03222, EC 1.3.3.4). Catalysed by protoporphyrinogen/coproporphyrinogen III oxidase: L1115_00790.
10. Protoporphyrin => Heme. Protoporphyrin + Fe2+ <=> Heme + 2 H+ (R00310, EC 4.98.1.1). Catalysed by protoporphyrin/coproporphyrin ferrochelatase: L1115_00510.

## Heme biosynthesis, bacteria, glutamyl-tRNA => coproporphyrin III => heme (module M00926, partly present)
1. L-Glutamyl-tRNA(Glu) => (S)-4-Amino-5-oxopentanoate. Reaction R04109 (L1115_00697), as in step 2 of module M00121.
2. (S)-4-Amino-5-oxopentanoate => 5-Aminolevulinate. Reaction R02272 (L1115_00213), as in step 3 of module M00121.
3. 5-Aminolevulinate => Porphobilinogen. Reaction R00036 (L1115_00665), as in step 4 of module M00121.
4. Porphobilinogen => Hydroxymethylbilane. Reaction R00084 (L1115_00305), as in step 5 of module M00121.
5. Hydroxymethylbilane => Uroporphyrinogen III. Reaction R03165 (L1115_00452), as in step 6 of module M00121.
6. Uroporphyrinogen III => Coproporphyrinogen III. Reaction R03197 (L1115_00792), as in step 7 of module M00121.
7. Coproporphyrinogen III => Coproporphyrin III. Coproporphyrinogen III + 3 Oxygen <=> Coproporphyrin III + 3 Hydrogen peroxide (R04178, EC 1.3.3.15). Catalysed by protoporphyrinogen/coproporphyrinogen III oxidase: L1115_00790.
8. Coproporphyrin III => Fe-coproporphyrin III. Fe-coproporphyrin III + 2 H+ <=> Coproporphyrin III + Fe2+ (R11329, EC 4.99.1.9). Catalysed by protoporphyrin/coproporphyrin ferrochelatase: L1115_00510.
9. Fe-coproporphyrin III => Heme. Reaction R11522. No gene is listed for this step.

## Further reactions
- Uroporphyrinogen I => Coproporphyrinogen I. Uroporphyrinogen I <=> Coproporphyrinogen I + 4 CO2 (R04972, EC 4.1.1.37). Catalysed by uroporphyrinogen decarboxylase: L1115_00792.

## Modules complete in this genome
- Heme biosynthesis, plants and bacteria, glutamate => heme (M00121)
